A KEGG organism pathway
Organism: Corynebacterium sp. ATCC 6931 (Prokaryotes > Bacteria > Actinomycetota > Corynebacterium)
Projected from a reference pathway through KEGG orthologs, so not all of it need apply to this organism.

Reactions:
* 1-Hydroxymethylnaphthalene => 1-Naphthaldehyde. 1-Hydroxymethylnaphthalene + NAD+ <=> 1-Naphthaldehyde + NADH + H+ (R06917, EC 1.1.1.1). Catalysed by alcohol dehydrogenase, propanol-preferring: DR71_892.
* (2-Naphthyl)methanol => 2-Naphthaldehyde. (2-Naphthyl)methanol + NAD+ <=> 2-Naphthaldehyde + NADH + H+ (R06927, EC 1.1.1.1). Catalysed by alcohol dehydrogenase, propanol-preferring: DR71_892.

Name of this pathway: Naphthalene degradation - Corynebacterium sp. ATCC 6931
KEGG pathway coa00626
Class: Metabolism > Xenobiotics biodegradation and metabolism
